Vitamin B12 metabolism in Enterococcus faecium 9830565 4
Subsystem of AGORA2 Enterococcus faecium 9830565 4, a genome-scale metabolic model of Enterococcus faecium 9830565 4, version 2.01. It holds 6 reactions.

- ATP + Cobinamide + H+ <-> Adenosyl cobinamide + triphosphate(5-) in the cytosol. Cobinamide adenyltransferase (EC 2.5.1.17), no gene assigned.
- Adenosyl cobinamide + ATP -> Adenosyl cobinamide phosphate + ADP + H+ in the cytosol. Adenosyl cobinamide kinase (EC 2.7.1.156), no gene assigned.
- Adenosyl cobinamide phosphate + GTP + H+ -> Adenosine-GDP-cobinamide + Diphosphate in the cytosol. Adenosyl cobinamide phosphate guanyltransferase (EC 2.7.1.156), no gene assigned.
- Adenosine-GDP-cobinamide + N1-(alpha-D-ribosyl)-5,6-dimethylbenzimidazole -> Adenosylcobalamin + GMP + H+ in the cytosol. Adenosylcobalamin 5-phosphate synthase (EC 3.1.3.73), no gene assigned.
- 2 S-Adenosyl-L-methionine + Coproporphyrinogen III -> 2 CO2 + 2 5-Deoxyadenosine + 2 L-methionine + Protoporphyrinogen IX in the cytosol. Oxygen Independent coproporphyrinogen-III oxidase (EC 1.3.99.22), no gene assigned.
- N1-(5-Phospho-alpha-D-ribosyl)-5,6-dimethylbenzimidazole + H2O -> phosphate + N1-(alpha-D-ribosyl)-5,6-dimethylbenzimidazole in the cytosol. alpha-ribazole 5-phosphate phosphatase (EC 3.1.3.-), no gene assigned.